De Novo Triacylglycerol Biosynthesis TG(21:0/14:0/13:0) (SMP0108342, PW109384)

Organism: Bos taurus
Category: Metabolite Pathway / Metabolic
Propagated by homology from SMP0026311

Description
A triglyceride (TG, triacylglycerol, TAG, or triacylglyceride) is an ester derived from glycerol and three fatty acids. Triglycerides are the main constituents of body fat in humans and other animals, as well as vegetable fat. They are also present in the blood to enable the bidirectional transference of adipose fat and blood glucose from the liver, and are a major component of human skin oils (Wikipedia). De novo biosynthesis of triglycerides is also known as the phosphatidic acid pathway, and it is mainly associated with the liver and adipose tissue. All membrane-localized enzymes are coloured dark green in the image. First, dihydroxyacetone phosphate (or glycerone phosphate) from glycolysis is used by the cytosolic enzyme glycerol-3-phosphate dehydrogenase [NAD(+)] to synthesize sn-glycerol 3-phosphate. Second, the mitochondrial outer membrane enzyme glycerol-3-phosphate acyltransferase esterifies an acyl-group to the sn-1 position of sn-glycerol 3-phosphate to form 1-acyl-sn-glycerol 3-phosphate (lysophosphatidic acid or LPA). The next three steps are localized to the endoplasmic reticulum membrane. The enzyme 1-acyl-sn-glycerol-3-phosphate acyltransferase converts LPA into phosphatidic acid (1,2-diacyl-sn-glycerol 3-phosphate) by esterifying an acyl-group to the sn-2 position of the glycerol backbone. Next, magnesium-dependent phosphatidate phosphatase catalyzes the conversion of phosphatidic acid into diacylglycerol. Last, the enzyme diacylglycerol O-acyltransferase synthesizes triacylglycerol from diacylglycerol and a fatty acyl-CoA.

Proteins
Glycerol-3-phosphate dehydrogenase [NAD(+)], cytoplasmic (GPD1, Q5EA88); Dihydroxyacetone phosphate acyltransferase (GNPAT, A4IF87); Lipin 1 (LPIN1, E1BPE8); Diacylglycerol O-acyltransferase 1 (DGAT1, Q8MK44); 1-acyl-sn-glycerol-3-phosphate acyltransferase alpha (AGPAT1, Q95JH2)

Metabolites
Coenzyme A; DG(21:0/14:0/0:0); Dihydroxyacetone phosphate; Glycerol 3-phosphate; Heneicosanoyl-CoA; Hydrogen Ion; LPA(21:0/0:0); NAD; NADH; PA(21:0/14:0); Phosphate; TG(21:0/14:0/13:0); Tetradecanoyl-CoA; Tridecanoyl-CoA; Water

Reactions
1. NADH + Dihydroxyacetone phosphate + Hydrogen Ion => NAD + Glycerol 3-phosphate; enzyme: Glycerol-3-phosphate dehydrogenase [NAD(+)], cytoplasmic (GPD1)
2. Heneicosanoyl-CoA + Glycerol 3-phosphate => Coenzyme A + LPA(21:0/0:0); enzyme: Dihydroxyacetone phosphate acyltransferase (GNPAT)
3. Transport: LPA(21:0/0:0) [Mitochondrial Outer Membrane] => LPA(21:0/0:0) [Endoplasmic Reticulum Membrane]
4. LPA(21:0/0:0) + Tetradecanoyl-CoA => Coenzyme A + PA(21:0/14:0); enzyme: 1-acyl-sn-glycerol-3-phosphate acyltransferase alpha (AGPAT1)
5. Water + PA(21:0/14:0) => DG(21:0/14:0/0:0) + Phosphate; enzyme: Lipin 1 (LPIN1)
6. DG(21:0/14:0/0:0) + Tridecanoyl-CoA => Coenzyme A + TG(21:0/14:0/13:0); enzyme: Diacylglycerol O-acyltransferase 1 (DGAT1)

Linked pathways
Glycolysis via Dihydroxyacetone phosphate

References
PMID 8944226, PMID 16305752, PMID 11860120, PMID 19393038, PMID 11827942, PMID 12077321